One subsystem of bin_176 (David-Lee86/min-com-choc), a genome-scale metabolic model of an organism or community that the file does not name: 5 reactions and 8 genes.

reaction | equation | compartment | EC | gene rule | PMID
3-oxoacyl-[acyl-carrier protein] synthase | a 2,3,4-saturated fatty acyl-[acp] + a malonyl-[acp] + H+ -> a 3-oxoacyl-[acp] + CO2 + a soluble [acyl-carrier protein] | cytosol | - | bin_176_contig2_43400_44674_+ | -
(3R)-3-Hydroxyacyl-[acyl-carrier-protein]:NADP+ oxidoreductase | a 3-oxoacyl-[acp] + NADPH + H+ -> a (3R)-3-hydroxyacyl-[acyl-carrier protein] + NADP+ | cytosol | - | (bin_176_contig5_63858_64154_+) or (bin_176_contig1_1_171_+) or (bin_176_contig2_42654_43382_+) | -
(3R)-3-hydroxyacyl-[acyl-carrier protein] hydro-lyase (trans-2-enoyl-[acyl-carrier protein]-forming) | a (3R)-3-hydroxyacyl-[acyl-carrier protein] -> a trans-2-enoyl-[acyl-carrier protein] + H2O | cytosol | - | (bin_176_contig2_38441_38884_+) or (bin_176_contig2_45249_45680_+) | -
2,3,4-saturated-fatty-acid-[acp] reductase | a trans-2-enoyl-[acyl-carrier protein] + NADH + H+ -> a 2,3,4-saturated fatty acyl-[acp] + NAD+ | cytosol | - | (bin_176_contig2_40726_41031_+) or (bin_176_contig2_41003_41692_+) | -
2,3,4-saturated fatty acyl-[acp] dehydrogenase | NADPH + a trans-2-enoyl-[acyl-carrier protein] + H+ -> a 2,3,4-saturated fatty acyl-[acp] + NADP+ | cytosol | - | - | -

Genes: bin_176_contig2_43400_44674_+, bin_176_contig2_40726_41031_+, bin_176_contig2_41003_41692_+, bin_176_contig2_38441_38884_+, bin_176_contig2_45249_45680_+, bin_176_contig5_63858_64154_+, bin_176_contig1_1_171_+, bin_176_contig2_42654_43382_+

Subsystem: fatty acid elongation -- saturated